One subsystem of GCA_900537995.1 (dienerlab/2026_strain_course), a genome-scale metabolic model of an organism or community that the file does not name: 4 reactions and 2 genes.

- ATP + H2CO3 + Urea => Phosphate + H+ + Allophanate + ADP in the cytosol. Urea:carbon-dioxide ligase (ADP-forming) (EC 6.3.4.6), encoded by LR027880_1_3951 or LR027880_1_3952.
- H2O + 3 H+ + Allophanate => 2 CO2 + 2 NH3 in the cytosol. Urea-1-carboxylate amidohydrolase (EC 3.5.1.54), encoded by LR027880_1_3951.
- 2 H+ + Carbamate <=> CO2 + NH3 in the cytosol. carbamate hydro-lyase (EC 3.5.1.110, 4.2.1.104), no gene assigned.
- H2O + CO2 + ATP + Urea => Phosphate + 2 H+ + Allophanate + ADP in the cytosol. Urea carboxylase (EC 6.3.4.6), encoded by LR027880_1_3951 or LR027880_1_3952.

Genes: LR027880_1_3951, LR027880_1_3952

Subsystem: urea degradation I